Marvinbryantia_formatexigens_I_52_DSM_14469 (TobyL98/RP2_gutFBA): Cell wall biosynthesis
Organism: Marvinbryantia formatexigens
26 reactions and 24 genes.

1. N-acetylmuramoyl-L-alanine amidase (AMAA), EC 3.5.1.28
   H2O + N-Acetyl-D-muramoyl-L-alanine -> L-alanine + N-Acetyl-D-muramoate  (cytosol)
   Genes: 478749.5.peg.2270

2. UDP-N-acetylmuramoyl-L-alanine synthetase (UAMAS), EC 6.3.2.8
   ATP + L-alanine + UDP-N-acetylmuramate -> H+ + phosphate + ADP + UDP-N-acetylmuramoyl-L-alanine  (cytosol)
   Genes: 478749.5.peg.255

3. UDP-N-acetylmuramoyl-L-alanyl-D-glutamate synthetase (UAMAGS), EC 6.3.2.9
   ATP + D-Glutamate + UDP-N-acetylmuramoyl-L-alanine -> H+ + phosphate + ADP + UDP-N-acetylmuramoyl-L-alanyl-D-glutamate  (cytosol)
   Genes: 478749.5.peg.2581

4. UDP-N-acetylmuramoyl-L-alanyl-D-glutamyl-meso-2,6-diaminopimelate synthetase (UAAGDS), EC 6.3.2.13
   ATP + meso-2,6-Diaminoheptanedioate + UDP-N-acetylmuramoyl-L-alanyl-D-glutamate -> H+ + phosphate + ADP + UDP-N-acetylmuramoyl-L-alanyl-D-gamma-glutamyl-meso-2,6-diaminopimelate  (cytosol)
   Genes: 478749.5.peg.2556 or 478749.5.peg.854

5. UDP-N-acetylmuramoyl-L-alanyl-D-glutamyl-meso-2,6-diaminopimeloyl-D-alanyl-D-alanine synthetase (UGMDDS), EC 6.3.2.10
   ATP + D-Alanyl-D-alanine + UDP-N-acetylmuramoyl-L-alanyl-D-gamma-glutamyl-meso-2,6-diaminopimelate -> H+ + phosphate + ADP + UDP-N-acetylmuramoyl-L-alanyl-D-glutamyl-meso-2,6-diaminopimeloyl-D-alanyl-D-alanine  (cytosol)
   Genes: 478749.5.peg.3395

6. phospho-N-acetylmuramoyl-pentapeptide-transferase (meso-2,6-diaminopimelate) (PAPPT3), EC 2.7.8.13
   Undecaprenyl phosphate + UDP-N-acetylmuramoyl-L-alanyl-D-glutamyl-meso-2,6-diaminopimeloyl-D-alanyl-D-alanine -> UMP + Undecaprenyl-diphospho-N-acetylmuramoyl-L-alanyl-D-glutamyl-meso-2,6-diaminopimeloyl-D-alanyl-D-alanine  (cytosol)
   Genes: 478749.5.peg.2580

7. UDP-N-acetylglucosamine-N-acetylmuramyl-(pentapeptide)pyrophosphoryl-undecaprenol N-acetylglucosamine transferase (UAGPT3), EC 2.4.1.227
   Undecaprenyl-diphospho-N-acetylmuramoyl-L-alanyl-D-glutamyl-meso-2,6-diaminopimeloyl-D-alanyl-D-alanine + UDP-N-acetyl-alpha-D-glucosamine(2-) -> H+ + UDP + Undecaprenyl-diphospho-N-acetylmuramoyl-(N-acetylglucosamine)-L-ala-D-glu-meso-2,6-diaminopimeloyl-D-ala-D-ala  (cytosol)
   Genes: 478749.5.peg.2913

8. glutamine synthetase (uaagmda) (GLNSP3), EC 6.3.1.2
   ATP + Ammonium + Undecaprenyl-diphospho-N-acetylmuramoyl-(N-acetylglucosamine)-L-ala-D-glu-meso-2,6-diaminopimeloyl-D-ala-D-ala -> H+ + phosphate + ADP + Undecaprenyl-diphospho-N-acetylmuramoyl-(N-acetylglucosamine)-L-alanyl-D-glutaminyl-meso-2,6-diaminopimeloyl-D-alanyl-D-alanine  (cytosol)
   Genes: 478749.5.peg.2846

9. Peptidoglycan subunit synthesis (PEPGLY)
   H+ + Undecaprenyl-diphospho-N-acetylmuramoyl-(N-acetylglucosamine)-L-ala-D-glu-meso-2,6-diaminopimeloyl-D-ala-D-ala + Peptidoglycan polymer (n-1 subunits) -> CO2 + Undecaprenyl diphosphate + Peptidoglycan polymer (n subunits)  (cytosol)
   Genes: 478749.5.peg.2593 or 478749.5.peg.878

10. undecaprenyl-diphosphatase (UDCPDP)
   H2O + Undecaprenyl diphosphate -> H+ + phosphate + Undecaprenyl phosphate  (cytosol)
   Genes: 478749.5.peg.1139 or 478749.5.peg.2110

11. phospho-N-acetylmuramoyl-pentapeptide-transferase (gamma-glutamate) (PAPPT2), EC 2.7.8.13
   UDP-N-acetylmuramoyl-L-alanyl-gamma-D-glutamyl-L-lysyl-D-alanyl-D-alanine + Undecaprenyl phosphate -> UMP + Undecaprenyl-diphospho-N-acetylmuramoyl-L-alanyl-gamma-D-glutamyl-L-lysyl-D-alanyl-D-alanine  (cytosol)
   Genes: 478749.5.peg.2580

12. UDP-N-acetylglucosamine-N-acetylmuramyl-(pentapeptide)pyrophosphoryl-undecaprenol N-acetylglucosamine transferase (UAGPT2), EC 2.4.1.227
   Undecaprenyl-diphospho-N-acetylmuramoyl-L-alanyl-gamma-D-glutamyl-L-lysyl-D-alanyl-D-alanine + UDP-N-acetyl-alpha-D-glucosamine(2-) -> H+ + UDP + Undecaprenyl-diphospho-N-acetylmuramoyl-(N-acetylglucosamine)-L-alanyl-gamma-D-glutamyl-L-lysyl-D-alanyl-D-alanine  (cytosol)
   Genes: 478749.5.peg.2913

13. glutamine synthetase (uaaGgla) (GLNSP2), EC 6.3.1.2, 6.3.5.-
   ATP + Ammonium + Undecaprenyl-diphospho-N-acetylmuramoyl-(N-acetylglucosamine)-L-alanyl-gamma-D-glutamyl-L-lysyl-D-alanyl-D-alanine -> H+ + phosphate + ADP + Undecaprenyl-diphospho-N-acetylmuramoyl-(N-acetylglucosamine)-L-alanyl-D-isoglutaminyl-L-lysyl-D-alanyl-D-alanine  (cytosol)
   Genes: 478749.5.peg.2846

14. Minor teichoic acid synthesis (n=30) (TECA4S)
   H2O + 30 UDPglucose + 30 UDP-N-acetyl-D-galactosamine(2-) <-> 30 UDP + 30 UMP + minor teichoic acid (acetylgalactosamine glucose phosphate, n=30)  (cytosol)

15. Teichoic acid D-alanine substituted export (TECAAE)
   Peptidoglycan polymer (n-1 subunits) + Prenol-45n teichoic acid-alanine substituted <-> Undecaprenyl phosphate + glycerol teichoic acid (n=45), linked, D-ala substituted  (cytosol)
   Genes: (478749.5.peg.2125 and 478749.5.peg.2200 and 478749.5.peg.2929) or (478749.5.peg.2199 and 478749.5.peg.2200)

16. Teichoic acid glucose substituted export (TECAGE)
   Peptidoglycan polymer (n-1 subunits) + Prenol-45n teichoic acid-glucose substituted <-> Undecaprenyl phosphate + glycerol teichoic acid (n=45), linked, glucose substituted  (cytosol)
   Genes: (478749.5.peg.2125 and 478749.5.peg.2200 and 478749.5.peg.2929) or (478749.5.peg.2199 and 478749.5.peg.2200)

17. Teichoic acid unsubstituted export (TECAUE)
   Peptidoglycan polymer (n-1 subunits) + Prenol-45n teichoic acid <-> Undecaprenyl phosphate + glycerol teichoic acid (n=45), linked, unsubstituted  (cytosol)
   Genes: (478749.5.peg.2125 and 478749.5.peg.2200 and 478749.5.peg.2929) or (478749.5.peg.2199 and 478749.5.peg.2200)

18. Ethanolamine ammonia-lyase (ETHAAL), EC 4.3.1.7
   Ethanolamine -> acetaldehyde + Ammonium  (cytosol)
   Genes: 478749.5.peg.1935 and 478749.5.peg.1936

19. glucosamine-1-phosphate N-acetyltransferase (G1PACT), EC 2.3.1.157, 2.3.1.4
   Acetyl-CoA + D-Glucosamine 1-phosphate -> H+ + CoA + N-Acetyl-D-glucosamine 1-phosphate  (cytosol)
   Genes: 478749.5.peg.1772

20. glutamine synthetase (uaaAgld) (GLNSP1), EC 6.3.1.2
   ATP + Ammonium + Undecaprenyl-diphospho-N-acetylmuramoyl-(N-acetylglucosamine)-L-alanyl-D-glutamyl-L-lysyl-D-alanyl-D-alanine -> H+ + phosphate + ADP + Undecaprenyl-diphospho-N-acetylmuramoyl-(N-acetylglucosamine)-L-alanyl-D-glutaminyl-L-lysyl-D-alanyl-D-alanine  (cytosol)
   Genes: 478749.5.peg.2846

21. Hexadecanoyl(palmitoyl)-glycerol-3-phosphate O-acyltransferase (HDG3PACT)
   fa6coa,Iso-C16:0 CoA Isohexadecanoyl-CoA + Glycerol 3-phosphate <-> CoA + 1-hexadecanoyl-sn-glycerol 3-phosphate  (cytosol)
   Genes: 478749.5.peg.1210 and 478749.5.peg.1233

22. phosphoglucosamine mutase (PGAMT), EC 5.4.2.10
   D-Glucosamine 1-phosphate <-> D-Glucosamine 6-phosphate  (cytosol)
   Genes: 478749.5.peg.4184

23. Stearoyl-glycerol-3-phosphate O-acyltransferase (SGAT)
   Stearoyl-CoA (n-C18:0CoA) + Glycerol 3-phosphate -> CoA + 1-octadecanoyl-sn-glycerol 3-phosphate  (cytosol)
   Genes: 478749.5.peg.1210 and 478749.5.peg.1233

24. Tetradecanoyl-CoA(myristoyl)-glycerol-3-phosphate O-acyltransferase (TDG3PACT)
   Tetradecanoyl-CoA (n-C14:0CoA) + Glycerol 3-phosphate <-> CoA + 1-tetradecanoyl-sn-glycerol 3-phosphate  (cytosol)
   Genes: 478749.5.peg.1210 and 478749.5.peg.1233

25. UDP-N-acetylenolpyruvoylglucosamine reductase (UAPGR), EC 1.3.1.98
   H+ + NADPH + UDP-N-acetyl-3-O-(1-carboxyvinyl)-D-glucosamine -> NADP+ + UDP-N-acetylmuramate  (cytosol)
   Genes: 478749.5.peg.2652

26. Undecaprenyl diphosphate synthase (UDCPDPS), EC 2.5.1, 2.5.1.31, 2.5.1.
   8 Isopentenyl diphosphate + Farnesyl diphosphate -> 8 Diphosphate + Undecaprenyl diphosphate  (cytosol)